Threonine Biosynthesis (SMP0399693, PW410710)

Organism: Nevskia ramosa DSM 11499
Category: Metabolite Pathway / Metabolic
Propagated by homology from SMP0000837

Summary:
The biosynthesis of threonine starts with oxalacetic acid interacting with an L-glutamic acid through an aspartate aminotransferase resulting in a oxoglutaric acid and an L-aspartic acid. The latter compound is then phosphorylated by an ATP driven Aspartate kinase resulting in an a release of an ADP and an L-aspartyl-4-phosphate. L-aspartyl-4-phosphate then interacts with a hydrogen ion through an NADPH driven aspartate semialdehyde dehydrogenase resulting in the release of a phosphate, an NADP and a L-aspartate-semialdehyde. The latter compound interacts with a hydrogen ion through a NADPH driven aspartate kinase / homoserine dehydrogenase resulting in the release of an NADP and a L-homoserine. L-homoserine is phosphorylated through an ATP driven homoserine kinase resulting in the release of an ADP, a hydrogen ion and a O-phosphohomoserine. O-phosphohomoserine then interacts with a water molecule and threonine synthase resulting in the release of a phosphate and an L-threonine.